A KEGG organism pathway
Organism: Wolbachia endosymbiont of Ostrinia scapulalis (Prokaryotes > Bacteria > Alphaproteobacteria > Wolbachia)
Projected from a reference pathway through KEGG orthologs, so not all of it need apply to this organism.

[Reactions]
3-Amino-2-oxopropyl phosphate => Pyridoxine phosphate. 3-Amino-2-oxopropyl phosphate + 1-Deoxy-D-xylulose 5-phosphate <=> Pyridoxine phosphate + Orthophosphate + 2 H2O (R05838, EC 2.6.99.2). Catalysed by pyridoxine 5-phosphate synthase: M1L26_000943.
Pyridoxine phosphate => Pyridoxal phosphate. Pyridoxine phosphate + Oxygen <=> Hydrogen peroxide + Pyridoxal phosphate (R00278, EC 1.4.3.5). Catalysed by pyridoxamine 5'-phosphate oxidase: pdxH (M1L26_000145).
Pyridoxine <=> Pyridoxal. Pyridoxine + Oxygen <=> Pyridoxal + Hydrogen peroxide (R01711, EC 1.4.3.5). Catalysed by pyridoxamine 5'-phosphate oxidase: pdxH.
Pyridoxamine phosphate => Pyridoxal phosphate. Pyridoxamine phosphate + H2O + Oxygen <=> Pyridoxal phosphate + Ammonia + Hydrogen peroxide (R00277, EC 1.4.3.5). Catalysed by pyridoxamine 5'-phosphate oxidase: pdxH.
Pyridoxamine <=> Pyridoxal. Pyridoxamine + H2O + Oxygen <=> Pyridoxal + Ammonia + Hydrogen peroxide (R01710, EC 1.4.3.5). Catalysed by pyridoxamine 5'-phosphate oxidase: pdxH.

The pathway described above: Vitamin B6 metabolism - Wolbachia endosymbiont of Ostrinia scapulalis
KEGG pathway wek00750
Class: Metabolism > Metabolism of cofactors and vitamins
